Homologous recombination - Chlamydia trachomatis L2b/Ams2
KEGG pathway ctla03440
Organism: Chlamydia trachomatis L2b/Ams2 (Prokaryotes > Bacteria > Chlamydiota > Chlamydia)
Genes are placed on KEGG's reference pathway by orthology. The organism may not use every step.
Class: Genetic Information Processing > Replication and repair

[Genes]
* L2BAMS2_00466: ssDNA exonuclease RecJ [K07462; EC 3.1.-.-]
* L2BAMS2_00046: single-stranded DNA-binding protein [K03111]
* L2BAMS2_00077: recombination protein F [K03629]
* L2BAMS2_00491: DNA repair protein RecO [K03584]
* L2BAMS2_00245: recombination protein RecR [K06187]
* L2BAMS2_00682: recombinase
* L2BAMS2_00526: Holliday junction DNA helicase RuvA [K03550]
* L2BAMS2_00042: Holliday junction DNA helicase RuvB [K03551; EC 5.6.2.4]
* L2BAMS2_00527: Holliday junction resolvase [K01159; EC 3.1.21.10]
* L2BAMS2_00671: exonuclease V subunit beta [K03582; EC 3.1.11.5]
* L2BAMS2_00672: Exonuclease V gamma subunit [K03583; EC 3.1.11.5]
* L2BAMS2_00035: exonuclease V subunit alpha [K03581; EC 3.1.11.5]
* L2BAMS2_00684: exonuclease V subunit alpha [K03581; EC 3.1.11.5]
* L2BAMS2_00572: DNA polymerase III subunit alpha [K02337; EC 2.7.7.7]
* L2BAMS2_00078: DNA polymerase III subunit beta [K02338; EC 2.7.7.7]
* L2BAMS2_00188: DNA polymerase III subunit delta' [K02343; EC 2.7.7.7]
* L2BAMS2_00344: DNA polymerase III subunits gamma and tau [K02343; EC 2.7.7.7]
* L2BAMS2_00049: hypothetical protein [K02340; EC 2.7.7.7]
* L2BAMS2_00266: DNA polymerase III subunit epsilon [K02342; EC 2.7.7.7]
* L2BAMS2_00562: DNA polymerase III subunit epsilon [K02342; EC 2.7.7.7]
* L2BAMS2_00826: primosome assembly protein PriA [K04066; EC 5.6.2.4]
